seed:NAD and NADP cofactor biosynthesis global/Tryptophan and PRPP to NAD in Escherichia coli K-12
Subsystem of Escherichia coli str. K-12 substr. MG1655 (brsynth/rpExtractSink), a genome-scale metabolic model of Escherichia coli K-12. It holds 9 reactions and 10 genes.
The model file names no subsystems; reactions are grouped by the subsystem or pathway that their identifiers have in BiGG, VMH, KEGG or MetaCyc, so a group may be only a fragment of its pathway.

1. R1AB5D34A, EC 3.5.1.19
   H2O + nicotinamide -> NH4(+) + nicotinate  (cytoplasm)
   Genes: PNCA_ECOLI
   Rhea 14545, 14546; KEGG R01268; MetaNetX MNXR101977

2. RF4D371BC, EC 6.3.1.5, 6.3.5.1
   NH4(+) + ATP + deamido-NAD(+) -> H(+) + diphosphate + AMP + NAD(+)  (cytoplasm)
   Genes: NADE_ECOLI
   Rhea 21188, 21189; KEGG R00189; MetaNetX MNXR101897

3. R3FB7A5C0, EC 2.7.1.23
   ATP + NAD(+) -> H(+) + NADP(+) + ADP  (cytoplasm)
   Genes: NADK_ECOLI
   Rhea 18629, 18630; KEGG R00104; MetaNetX MNXR101882

4. R5DC2DBC2, EC 3.6.1.22, 3.6.1.9
   H2O + NAD(+) -> 2 H(+) + AMP + beta-nicotinamide D-ribonucleotide  (cytoplasm)
   Genes: DNLJ_ECOLI or NUDC_ECOLI
   Rhea 11800, 11801; KEGG R00103; MetaNetX MNXR101861

5. RCB21E906, EC 2.7.7.1, 2.7.7.18
   H(+) + ATP + beta-nicotinamide D-ribonucleotide -> diphosphate + NAD(+)  (cytoplasm)
   Genes: NADD_ECOLI or NADR_ECOLI
   Rhea 21360, 21361; KEGG R00137; MetaNetX MNXR95841

6. RE5F51FCF, EC 1.4.3.16
   O2 + L-aspartate -> H2O2 + iminosuccinate  (cytoplasm)
   Genes: NADB_ECOLI
   Rhea 25876, 25877; KEGG R00481; MetaNetX MNXR96094

7. RB47E9088, EC 2.5.1.72
   iminosuccinate + dihydroxyacetone phosphate -> H(+) + 2 H2O + quinolinate + phosphate  (cytoplasm)
   Genes: NADA_ECOLI
   Rhea 25888, 25889; KEGG R04292; MetaNetX MNXR103400

8. R5C5A25C0, EC 2.4.2.19
   2 H(+) + quinolinate + 5-phospho-alpha-D-ribose 1-diphosphate -> diphosphate + CO2 + nicotinate beta-D-ribonucleotide  (cytoplasm)
   Genes: NADC_ECOLI
   Rhea 12733, 12734; KEGG R03348; MetaNetX MNXR101980

9. RF1991C64, EC 2.7.7.1, 2.7.7.18
   diphosphate + deamido-NAD(+) <-> H(+) + nicotinate beta-D-ribonucleotide + ATP  (cytoplasm)
   Genes: NADD_ECOLI
   Rhea 22860, 22861; KEGG R03005; MetaNetX MNXR101978